Generated by homology with MetaCyc database (JunGeng/Microbiota-D3): L-methionine biosynthesis I
Organism: Bacteroides thetaiotaomicron
3 reactions and 4 genes.

reaction | equation | compartment | EC | gene rule | PMID
HOMSUCTRAN-RXN: homoserine O-succinyltransferase | L-homoserine + succinyl-CoA -> CoA + O-succinyl-L-homoserine | system | 2.3.1.46 | NP_811326.1 | -
HOMOCYSMETB12-RXN: cob(I)alamin-dependent methionine synthase | 5-METHYL-THF-GLU-N + L-homocysteine -> L-methionine + H4PteGlun | system | 2.1.1.13 | NP_809093.1 or NP_809162.1 | -
RXN-15127: 2-iminopropanoate deaminase | 2-iminopropanoate + H2O -> ammonium + pyruvate | system | 3.5.99.10 | NP_810249.1 | -